191610.3 (emmamglass/ProbioticsAndWomensHealth): Propanoate metabolism
Organism: Corynebacterium atypicum
4 reactions and 5 genes.
The model file names no subsystems; reactions are grouped by the subsystem or pathway that their identifiers have in BiGG, VMH, KEGG or MetaCyc, so a group may be only a fragment of its pathway.
Identifiers like cax:CATYP_09275 are KEGG genes, often of other species, which seem to stand in for this genome's matching genes.

- Propionate + ATP <=> ADP + Propionyl phosphate in the cytosol. ATP:propanoate phosphotransferase (EC 2.7.2.1, 2.7.2.15), encoded by cax:CATYP_09275.
- Phosphate + Propionyl-CoA <=> Propionyl phosphate + CoA in the cytosol. PTAALT-RXN (EC 2.3.1.-, 2.3.1.222, 2.3.1.8), encoded by cax:CATYP_09280.
- 2-Hydroxybutyrate + NAD <=> NADH + H+ + 2-Oxobutyrate in the cytosol. 2-Hydroxybutyrate:NAD+ oxidoreductase (EC 1.1.1.27), encoded by cax:CATYP_10050.
- CoA + 2-Oxobutyrate <=> Formate + Propionyl-CoA in the cytosol. 2-Oxobutanoate formate lyase (EC 2.3.1.-, 2.3.1.54), encoded by cax:CATYP_05400 or cax:CATYP_05405.

Genes: cax:CATYP_05400, cax:CATYP_05405, cax:CATYP_09280, cax:CATYP_09275, cax:CATYP_10050